sphingosine and sphingosine-1-phosphate metabolism in an organism or community that the file does not name
Subsystem of Prokaryote_Universal (emmamglass/reconstructor), a genome-scale metabolic model of an organism or community that the file does not name. It holds 4 reactions.
The model file names no subsystems; reactions are grouped by the subsystem or pathway that their identifiers have in BiGG, VMH, KEGG or MetaCyc, so a group may be only a fragment of its pathway.

- NADP + Hexadecanal ⇌ NADPH + H+ + 2-trans-Hexadecenal in the cytosol. hexadecanal:NADP+ delta2-oxidoreductase (EC 1.3.1.27), no gene assigned.
- H2O + NAD + 2-trans-Hexadecenal ⇌ NADH + 2 H+ + (2E)-hexadecenoate in the cytosol. rxn47320_c, no gene assigned.
- ATP + CoA + (2E)-hexadecenoate → PPi + AMP + H+ + (2E)-Hexadecenoyl-CoA in the cytosol. rxn41228_c, no gene assigned.
- H2O + Ceramide ⇌ Sphingoid + Fatty-Acids in the cytosol. rxn40731_c (EC 3.5.1.23), no gene assigned.